AGORA2 Escherichia coli 0 1304: Purine synthesis
Organism: Escherichia coli 0 1304
13 reactions and 13 genes.

reaction | equation | compartment | EC | gene rule | PMID
adenylsuccinate lyase | N6-(1,2-Dicarboxyethyl)-AMP <=> AMP + Fumarate | cytosol | 4.3.2.2 | (WP_000423729.1 or BD88_RS17635) or (BD88_RS17635 or WP_000423729.1) | -
adenylosuccinate lyase | (S)-2-[5-Amino-1-(5-phospho-D-ribosyl)imidazole-4-carboxamido]succinate <=> 5-Amino-1-(5-Phospho-D-ribosyl)imidazole-4-carboxamide + Fumarate | cytosol | 4.3.2.2 | (WP_000423729.1 or BD88_RS17635) or (WP_000423729.1 or BD88_RS17635) | -
Phosphoribosylaminoimidazolecarboxamide Formyltransferase | 10-Formyltetrahydrofolate + 5-Amino-1-(5-Phospho-D-ribosyl)imidazole-4-carboxamide <=> 5-Formamido-1-(5-phospho-D-ribosyl)imidazole-4-carboxamide + 5,6,7,8-Tetrahydrofolate | cytosol | 2.1.2.3 | 1005441.3.5035_12.peg | -
IMP Cyclohydrolase | Water + IMP <=> 5-Formamido-1-(5-phospho-D-ribosyl)imidazole-4-carboxamide | cytosol | 2.1.2.3, 3.5.4.10 | 1005441.3.5035_12.peg | -
Glutamine Phosphoribosyldiphosphate Amidotransferase | L-glutamine + Water + 5-Phospho-alpha-D-ribose 1-diphosphate => L-glutamate + Diphosphate + 5-Phospho-beta-D-ribosylamine | cytosol | 2.4.2.14 | 1005441.3.3192.peg | -
phosphoribosylglycinamide synthetase | ATP + Glycine + 5-Phospho-beta-D-ribosylamine => ADP + N1-(5-Phospho-D-ribosyl)glycinamide + proton + hydrogenphosphate | cytosol | 6.3.4.13 | 1005441.3.5034.peg | -
phosphoribosylglycinamide formyltransferase, irreversible | 10-Formyltetrahydrofolate + N1-(5-Phospho-D-ribosyl)glycinamide => N2-Formyl-N1-(5-phospho-D-ribosyl)glycinamide + proton + 5,6,7,8-Tetrahydrofolate | cytosol | 2.1.2.2 | 1005441.3.3372_3.peg | -
Phosphoribosylformylglycinamidine Synthase | ATP + N2-Formyl-N1-(5-phospho-D-ribosyl)glycinamide + L-glutamine + Water => ADP + 2-(Formamido)-N1-(5-phospho-D-ribosyl)acetamidine + L-glutamate + proton + hydrogenphosphate | cytosol | 6.3.5.3 | 1005441.3.3438_5_6.peg or 1005441.3.3438_5_6.peg | -
phosphoribosylaminoimidazole synthase | ATP + 2-(Formamido)-N1-(5-phospho-D-ribosyl)acetamidine => ADP + 5-amino-1-(5-phospho-D-ribosyl)imidazole + 2 proton + hydrogenphosphate | cytosol | 6.3.3.1 | 1005441.3.3371_8.peg | -
Phosphoribosylaminoimidazole carboxylase | 5-amino-1-(5-phospho-D-ribosyl)imidazole + ATP + Bicarbonate => 5-amino-1-(5-phospho-D-ribosyl)imidazole-4-carboxylate + ADP + proton + hydrogenphosphate | cytosol | 4.1.1.21 | 1005441.3.729_15.peg | -
phosphoribosylaminoimidazolesuccinocarboxamide synthase | 5-amino-1-(5-phospho-D-ribosyl)imidazole-4-carboxylate + L-aspartate + ATP => (S)-2-[5-Amino-1-(5-phospho-D-ribosyl)imidazole-4-carboxamido]succinate + ADP + proton + hydrogenphosphate | cytosol | 6.3.2.6 | 1005441.3.3347_10.peg | -
GAR transformylase-T | ATP + Formate + N1-(5-Phospho-D-ribosyl)glycinamide => ADP + N2-Formyl-N1-(5-phospho-D-ribosyl)glycinamide + proton + hydrogenphosphate | cytosol | 2.1.2.- | BD88_RS13200 or WP_000173471.1 | -
Insosine Kinase | ATP + Inosine => ADP + proton + IMP | cytosol | 2.7.1.73 | BD88_RS22355 | -